Pathway: Tyrosine metabolism - Salmonella enterica subsp. enterica serovar Paratyphi A AKU12601
KEGG pathway sek00350
Organism: Salmonella enterica subsp. enterica serovar Paratyphi A AKU12601 (Prokaryotes > Bacteria > Enterobacteria > Salmonella)
Derived from the reference map by orthology, which does not show that the pathway is active here.
Class: Metabolism > Amino acid metabolism

## Homoprotocatechuate degradation, homoprotocatechuate => 2-oxohept-3-enedioate (module M00533, partly present)
1. 3,4-Dihydroxyphenylacetate <=> 2-Hydroxy-5-carboxymethylmuconate semialdehyde. 3,4-Dihydroxyphenylacetate + Oxygen <=> 2-Hydroxy-5-carboxymethylmuconate semialdehyde (R03303, EC 1.13.11.15). Catalysed by 3,4-dihydroxyphenylacetate 2,3-dioxygenase: SSPA1624.
2. 2-Hydroxy-5-carboxymethylmuconate semialdehyde <=> 5-Carboxymethyl-2-hydroxymuconate. 2-Hydroxy-5-carboxymethylmuconate semialdehyde + NAD+ + H2O <=> 5-Carboxymethyl-2-hydroxymuconate + NADH + H+ (R04418, EC 1.2.1.60). Catalysed by 5-carboxymethyl-2-hydroxymuconic-semialdehyde dehydrogenase: SSPA1625.
3. 5-Carboxymethyl-2-hydroxymuconate <=> 5-Carboxy-2-oxohept-3-enedioate (R04379, EC 5.3.3.10). Catalysed by 5-carboxymethyl-2-hydroxymuconate isomerase: SSPA1623.
4. 5-Carboxy-2-oxohept-3-enedioate => 2-Hydroxyhepta-2,4-dienedioate. Reaction R04380. No gene is listed for this step.
5. 2-Hydroxyhepta-2,4-dienedioate <=> 2-Oxohept-3-enedioate. Reaction R04134. No gene is listed for this step.

## Further reactions
* L-Tyrosine <=> 3-(4-Hydroxyphenyl)pyruvate. L-Tyrosine + 2-Oxoglutarate <=> 3-(4-Hydroxyphenyl)pyruvate + L-Glutamate (R00734, EC 2.6.1.1, 2.6.1.57, 2.6.1.9). Catalysed by aspartate aminotransferase: SSPA1673; histidinol-phosphate aminotransferase: SSPA0748; aromatic-amino-acid transaminase: SSPA3774.
* 4-Maleylacetoacetate <=> 4-Fumarylacetoacetate (R03181, EC 5.2.1.2). Catalysed by maleylacetoacetate isomerase: SSPA0634.
* 3,4-Dihydroxyphenylacetaldehyde => 3,4-Dihydroxyphenylacetate. 3,4-Dihydroxyphenylacetaldehyde + NAD+ + H2O <=> 3,4-Dihydroxyphenylacetate + NADH + H+ (R03300, EC 1.2.1.39). Catalysed by phenylacetaldehyde dehydrogenase: SSPA2795.
* 4-Hydroxyphenylacetaldehyde <=> 4-Hydroxyphenylacetate. 4-Hydroxyphenylacetaldehyde + NAD+ + H2O <=> 4-Hydroxyphenylacetate + NADH + H+ (R02695, EC 1.2.1.39). Catalysed by phenylacetaldehyde dehydrogenase: SSPA2795.
* 2,5-Dihydroxybenzoate => Maleylpyruvate. 2,5-Dihydroxybenzoate + Oxygen <=> Maleylpyruvate (R02656, EC 1.13.11.4). Catalysed by gentisate 1,2-dioxygenase: SSPA0632.
* 3-Fumarylpyruvate => Pyruvate + Fumarate. 3-Fumarylpyruvate + H2O <=> Fumarate + Pyruvate (R01085, EC 3.7.1.20). Catalysed by fumarylpyruvate hydrolase: SSPA0633.
* 4-Hydroxyphenylacetate => 3,4-Dihydroxyphenylacetate. 4-Hydroxyphenylacetate + Oxygen + NADH + H+ <=> 3,4-Dihydroxyphenylacetate + NAD+ + H2O (R02698, EC 1.14.14.9). Catalysed by 4-hydroxyphenylacetate 3-monooxygenase: SSPA1627; flavin reductase (NADH): SSPA1628.
* 2-Hydroxyhepta-2,4-dienedioate => 2,4-Dihydroxyhept-2-enedioate. 2-Hydroxyhepta-2,4-dienedioate + H2O <=> 2,4-Dihydroxyhept-2-enedioate (R06897, EC 4.2.1.-). Catalysed by 2-oxo-hept-3-ene-1,7-dioate hydratase: SSPA1622.
* 2,4-Dihydroxyhept-2-enedioate => Succinate semialdehyde. Succinate semialdehyde + Pyruvate <=> 2,4-Dihydroxyhept-2-enedioate (R01647, EC 4.1.2.52). Catalysed by 4-hydroxy-2-oxoheptanedioate aldolase: SSPA1621.
* Succinate semialdehyde => Succinate. Succinate semialdehyde + NAD+ + H2O <=> Succinate + NADH + H+ (R00713, EC 1.2.1.16). Catalysed by succinate-semialdehyde dehydrogenase / glutarate-semialdehyde dehydrogenase: SSPA2469, SSPA4030.
* Succinate semialdehyde => Succinate. Succinate semialdehyde + NADP+ + H2O <=> Succinate + NADPH + H+ (R00714, EC 1.2.1.16, 1.2.1.79). Catalysed by succinate-semialdehyde dehydrogenase / glutarate-semialdehyde dehydrogenase: SSPA2469, SSPA4030.
* 2-Oxohept-3-enedioate => 2,4-Dihydroxyhept-2-enedioate. 2-Oxohept-3-enedioate + H2O <=> 2,4-Dihydroxyhept-2-enedioate (R04132, EC 4.2.1.-). Catalysed by 2-oxo-hept-3-ene-1,7-dioate hydratase: SSPA1622.
* 3-Hydroxyphenylacetate => 3,4-Dihydroxyphenylacetate. 3-Hydroxyphenylacetate + Oxygen + NADH + H+ <=> 3,4-Dihydroxyphenylacetate + NAD+ + H2O (R03299, EC 1.14.14.9). Catalysed by 4-hydroxyphenylacetate 3-monooxygenase: SSPA1627; flavin reductase (NADH): SSPA1628.
* 3,4-Dihydroxyphenylethyleneglycol <=> 3,4-Dihydroxymandelaldehyde. 3,4-Dihydroxyphenylethyleneglycol + NAD+ <=> 3,4-Dihydroxymandelaldehyde + NADH + H+ (R04880, EC 1.1.1.1). Catalysed by acetaldehyde dehydrogenase / alcohol dehydrogenase: SSPA1048; alcohol dehydrogenase, propanol-preferring: SSPA1209; alcohol dehydrogenase: SSPA3615.

## Compounds on the reference map, across all species
Pyruvate; Succinate; L-Tyrosine; Fumarate; Phenol; Acetoacetate; Succinate semialdehyde; 3,4-Dihydroxy-L-phenylalanine; Tyramine; Hydroquinone; Homogentisate; L-Noradrenaline; 2,5-Dihydroxybenzoate; 4-Hydroxyphenylacetate; L-Adrenaline; 4-Coumarate; Dopaquinone; 4-Maleylacetoacetate; 3,5-Diiodo-L-tyrosine; 4-Fumarylacetoacetate; 3,4-Dihydroxyphenylacetate; 3-(4-Hydroxyphenyl)pyruvate; Maleic acid; L-Dopachrome; Thyroxine; Rosmarinate; Maleylpyruvate; N-Methyltyramine; Triiodothyronine; 3-Fumarylpyruvate; 3-Iodo-L-tyrosine; 2-Oxohept-3-enedioate; 4-Chlorophenylacetate; Dopamine; 4-Hydroxyphenylacetaldehyde; (R)-3-(4-Hydroxyphenyl)lactate; 3,4-Dihydroxyphenylacetaldehyde; 3-(3,4-Dihydroxyphenyl)pyruvate; 5-Carboxy-2-oxohept-3-enedioate; 5,6-Dihydroxyindole-2-carboxylate; 5-Carboxymethyl-2-hydroxymuconate; 3-Amino-3-(4-hydroxyphenyl)propanoate; 2-Hydroxy-5-carboxymethylmuconate semialdehyde; 4-(L-Alanin-3-yl)-2-hydroxy-cis,cis-muconate 6-semialdehyde; 5-(L-Alanin-3-yl)-2-hydroxy-cis,cis-muconate 6-semialdehyde; 4-Hydroxyphenylacetyl-CoA; 2-Hydroxy-3-(4-hydroxyphenyl)propenoate; 3,4-Dihydroxyphenylethyleneglycol; 3,4-Dihydroxymandelaldehyde; 5,6-Dihydroxyindole; Indole-5,6-quinone; 3,4-Dihydroxymandelate; 3-Methoxy-4-hydroxyphenylacetaldehyde; Homovanillate; 3-Methoxy-4-hydroxyphenylglycolaldehyde; 3-Methoxy-4-hydroxymandelate; Gentisate aldehyde; 3-Methoxytyramine; L-Metanephrine; L-Normetanephrine; 3-Hydroxyphenylacetate; 3-Methoxy-4-hydroxyphenylethyleneglycol; 4-Hydroxyphenylacetylglutamic acid; p-Hydroxyphenylacetylglycine; 2-Hydroxyhepta-2,4-dienedioate; 2-Carboxy-2,3-dihydro-5,6-dihydroxyindole; 4-Hydroxyphenylethanol; Salidroside; Stizolobate; Stizolobinate; Hordenine; 2,4-Dihydroxyhept-2-enedioate; 3,4-Dihydroxyphenylpropanoate; Cysteinyldopa; Phaeomelanin; Eumelanin; 5,6-Indolequinone-2-carboxylic acid; (R)-3-(3,4-Dihydroxyphenyl)lactate; Atromentin

## Related pathways
* Citrate cycle (TCA cycle); Phenylalanine metabolism; Phenylalanine, tyrosine and tryptophan biosynthesis; Pyruvate metabolism; Butanoate metabolism
